C_reinhardtii_iCre1355_auto (ankueken/network_reduction_by_balanced_complexes): Urea cycle/amino group metabolism
Organism: an organism or community that the file does not name
5 reactions.
The model file names no subsystems; reactions are grouped by the subsystem or pathway that their identifiers have in BiGG, VMH, KEGG or MetaCyc, so a group may be only a fragment of its pathway.

1. L-Ornithine:2-oxo-acid aminotransferase (ORNTArm), EC 2.6.1.13
   2-Oxoglutarate + Ornithine → L-Glutamate 5-semialdehyde + L-Glutamate  (mitochondrion)

2. HCO3 equilibration reaction (HCO3Em_b), EC 4.2.1.1
   CO2 + H2O → H+ + Bicarbonate  (mitochondrion)

3. HCO3 equilibration reaction (HCO3Em_f), EC 4.2.1.1
   H+ + Bicarbonate → CO2 + H2O  (mitochondrion)

4. Urea transport via diffusion (UREAtm_f)
   Sodium [cytosol] + Urea CH4N2O [cytosol] → Sodium [mitochondrion] + Urea CH4N2O [mitochondrion]

5. Urea transport via diffusion (UREAtm_b)
   Sodium [mitochondrion] + Urea CH4N2O [mitochondrion] → Sodium [cytosol] + Urea CH4N2O [cytosol]